Path2Models BMID000000141322: Carbon fixation in photosynthetic organisms
Organism: Rickettsia australis (strain Cutlack)
8 reactions and 5 genes.
The model assigns no subsystems; reactions are grouped by the KEGG pathway of their KEGG reaction, so a group may be only a fragment of its pathway. Arrows are two-way because the pipeline did not curate directions.

1. L-Aspartate:2-oxoglutarate aminotransferase, EC 2.6.1.1
   oxaloacetate + L-glutamate ⇌ 2-oxoglutarate + L-aspartate(1-)  (intracellular)
   Genes: MC5_00845
   KEGG R00355

2. L-Alanine:2-oxoglutarate aminotransferase, EC 2.6.1.2
   pyruvate + L-glutamate ⇌ 2-oxoglutarate + L-alanine zwitterion  (intracellular)
   Genes: MC5_00845
   KEGG R00258

3. D-ribose-5-phosphate aldose-ketose-isomerase, EC 5.3.1.20, 5.3.1.6
   D-ribulose 5-phosphate(2-) ⇌ D-ribose 5-phosphate  (intracellular)
   Genes: MC5_05895
   KEGG R01056

4. (S)-malate:NADP+ oxidoreductase, EC 1.1.1.299, 1.1.1.82
   H(+) + oxaloacetate + NADPH ⇌ NADP(+) + (S)-malate  (intracellular)
   Genes: MC5_05255
   KEGG R00343

5. (S)-malate:NAD+ oxidoreductase, EC 1.1.1.299, 1.1.1.37, 1.1.1.38
   H(+) + NADH(2-) + oxaloacetate ⇌ NAD(+) + (S)-malate  (intracellular)
   Genes: MC5_05255
   KEGG R00342

6. (S)-Malate:NADP+ oxidoreductase(oxaloacetate-decarboxylating), EC 1.1.1.38, 1.1.1.39, 1.1.1.40, 4.1.1.3
   CO(2) + pyruvate + NADPH ⇌ NADP(+) + (S)-malate  (intracellular)
   Genes: MC5_05295
   KEGG R00216

7. (S)-malate:NAD+ oxidoreductase (decarboxylating), EC 1.1.1.38, 1.1.1.39, 1.1.1.40, 4.1.1.3
   NAD(+) + (S)-malate ⇌ NADH(2-) + CO(2) + pyruvate  (intracellular)
   Genes: MC5_05295
   KEGG R00214

8. ATP:pyruvate,phosphate phosphotransferase, EC 2.7.9.1
   pyruvate + ATP + phosphate ⇌ H(+) + diphosphate(3-) + AMP + phosphoenolpyruvate  (intracellular)
   Genes: MC5_04460
   KEGG R00206